1382920.3 (emmamglass/PATHGENN): Glycerolipid metabolism
Organism: Helicobacter pylori oki102
3 reactions and 4 genes.
The model file names no subsystems; reactions are grouped by the subsystem or pathway that their identifiers have in BiGG, VMH, KEGG or MetaCyc, so a group may be only a fragment of its pathway.
Identifiers like rxy:Rxyl_0854 are KEGG genes, often of other species, which seem to stand in for this genome's matching genes.

reaction | equation | compartment | EC | gene rule | PMID
Phosphatidylglycerol:Membrane-Derived-Oligosaccharide-D-Glucose Glycerophosphotransferase | Diglucosyl-diacylglycerol + Phosphatidylglycerol <-> Glycerophosphoglycoglycerolipid + 1,2-Diacyl-sn-glycerol | cytosol | 2.7.8.20 | rxy:Rxyl_0854 or vrm:44547418_00016 | -
ATP:1,2-diacylglycerol 3-phosphotransferase | 1,2-Diacyl-sn-glycerol + ATP <-> 1,2-diacyl-sn-glycerol 3-phosphate + ADP + H+ | cytosol | 2.7.1.107 | hpyb:HPOKI102_03530 | -
UDPglucose:1,2-diacylglycerol 3-D-glucosyltransferase | UDP-glucose + 1,2-Diacyl-sn-glycerol <-> Glcbeta1->3acyl2Gro + UDP | cytosol | 2.4.1.157, 2.4.1.336 | mpz:Marpi_0366 | -